One subsystem of AGORA2 Salmonella enterica subsp enterica serovar Agona str 14 E 05, a genome-scale metabolic model of Salmonella enterica subsp enterica serovar Agona str 14 E 05, version 2.01: 10 reactions and 7 genes.

1. N-Acetyl-D-galactosaminyl-(N-acetylneuraminyl)-D-galactosyl-D-glucosylceramide Hydrolase
   N-Acetyl-D-galactosaminyl-1,4-beta-N-acetylneuraminyl-2,3-alpha-D- galactosyl-1,4-beta-D-glucosylceramide + H2O <=> N-acetylneuraminate + GA2  (cytosol)
   Genes: WP_000871527.1 or SA14_RS12410

2. (N-Acetylneuraminyl)-D-galactosyl-D-glucosylceramide hydrolase
   beta-D-Galactosyl-1,4-beta-D-glucosylceramide + N-acetylneuraminate <=> alpha-N-acetylneuraminosyl-(2->3)-beta-D-galactosyl-(1->4)-beta-D-glucosylceramide(1-) + H2O  (cytosol)
   Genes: SA14_RS12410 or WP_000871527.1

3. Phosphatidate Phosphatase, EC 3.1.3.4
   ceramide 1-phosphate(2-) + H2O => N-acylsphingosine + phosphate  (cytosol)
   Genes: WP_000830109.1

4. Sphingomyelin Synthase (Homo Sapiens)
   N-acylsphingosine + Phosphatidylcholine => diglyceride + sphingomyelin betaine  (cytosol)
   Genes: WP_000458893.1
   MetaNetX MNXR104453

5. Sphingomyelin Phosphodiesterase, EC 3.1.4.12
   H2O + sphingomyelin betaine => choline phosphate(1-) + N-acylsphingosine + H+  (cytosol)
   Genes: SA14_RS27005 or WP_000589380.1

6. S-Adenosyl-L-Methionine:Phosphodimethylethanolamine N-Methyltransferase, EC 2.1.1.103
   Phosphodimethylethanolamine + S-Adenosyl-L-methionine <=> S-Adenosyl-L-homocysteine + choline phosphate(1-)  (cytosol)
   Genes: WP_000138962.1
   KEGG R06869; MetaNetX MNXR105386

7. S-Adenosyl-L-Methionine:Methylethanolamine Phosphate N-Methyltransferase, EC 2.1.1.103
   N-methylethanolaminium phosphate(1-) + S-Adenosyl-L-methionine <=> Phosphodimethylethanolamine + S-Adenosyl-L-homocysteine + 2 H+  (cytosol)
   Genes: WP_000138962.1
   KEGG R06868; MetaNetX MNXR105385

8. Phosphatidate Phosphatase, EC 3.1.3.4
   H2O + sphingosine 1-phosphate(1-) => phosphate + sphingosine(1+)  (cytosol)
   Genes: WP_000830109.1

9. Sialidase, Cytosol (Neu2)
   N-acetylneuraminosyl-D-galactosyl-N-acetyl-D-galactosaminyl-(N-acetylneuraminosyl)-D-galactosyl-D-glucosylceramide dianion + H2O => N-acetylneuraminate + ganglioside GM1  (cytosol)
   Genes: SA14_RS12410 or WP_000871527.1

10. 3-Sn-Phosphatidate Phosphohydrolase Sphingolipid Metabolism, EC 3.1.3.4
   H2O + (2S,3R)-2-azaniumyl-3-hydroxyoctadecyl phosphate => phosphate + sphinganine(1+)  (cytosol)
   Genes: WP_000830109.1

Subsystem: Sphingolipid metabolism